One subsystem of Path2Models BMID000000141281, a genome-scale metabolic model of Lactococcus garvieae (strain ATCC 49156 / DSM 6783 / NCIMB 13208 / YT-3): 1 reaction and 1 gene.
The model assigns no subsystems; reactions are grouped by the KEGG pathway of their KEGG reaction, so a group may be only a fragment of its pathway. Arrows are two-way because the pipeline did not curate directions.

- H2O + penicillin ⇌ 6-aminopenicillanic acid zwitterion + fatty acid anion in the intracellular. Penicillin amidohydrolase (EC 3.5.1.11), encoded by MetaCyc_GH14_56_MONOMER. KEGG R02170.

Subsystem: Penicillin and cephalosporin biosynthesis